Supplementary File S3 iTery101_v2 Genome Scale Reconstruction (boylelab/Joseph-Gardner-Dissertation): Exchange or Filament Exchange
Organism: an organism or community that the file does not name
12 reactions.

Boundary reactions, extracellular, leaves the system: biomass; Carbon_dioxide; Ammonium; cyanophycin.
Boundary reactions, extracellular, both ways: Carbon-Monoxide; Water; Mg; O2.
Boundary reactions, extracellular, enters the system: Nitrogen_gas; photon; Inorganic phosphate; Glycogen.